KBase model GCF_001278075.1: Inorganic Ion Transport and Metabolism
Organism: Streptomyces pristinaespiralis
10 reactions and 13 genes.
The model file names no subsystems; reactions are grouped by the subsystem or pathway that their identifiers have in BiGG, VMH, KEGG or MetaCyc, so a group may be only a fragment of its pathway.

- H+ [extracellular space] + Nitrite [extracellular space] <-> H+ [cytosol] + Nitrite [cytosol]. nitrite transport in via proton symport, reversible, encoded by SPRI_RS22705.
- H2O [cytosol] + ATP [cytosol] + Cd2+ [cytosol] -> ADP [cytosol] + Phosphate [cytosol] + H+ [cytosol] + Cd2+ [extracellular space]. Cadmium-translocating P-type ATPase (EC 3.6.3.3, 3.6.3.46, 3.A.3.-.-), encoded by SPRI_RS20445 and SPRI_RS23880 and SPRI_RS33720.
- O2 + FMNH2 + Sulfoacetate -> H2O + Glyoxalate + FMN + H+ + Sulfite in the cytosol. FMNH2-dependent monooxygenase (sulfoacetate), encoded by SPRI_RS21210.
- H2O [cytosol] + ATP [cytosol] + Phosphate [extracellular space] <-> ADP [cytosol] + 2 Phosphate [cytosol] + H+ [cytosol]. phosphate-transporting ATPase (EC 3.6.3.27, 3.A.1.7.-, 7.3.2.1), encoded by SPRI_RS19780 and SPRI_RS17600 and SPRI_RS19775 and SPRI_RS19790 and SPRI_RS19785.
- H2O [cytosol] + ATP [cytosol] + Zn2+ [extracellular space] -> ADP [cytosol] + Phosphate [cytosol] + Zn2+ [cytosol] + H+ [cytosol]. zinc transport via ABC system (EC 3.A.1.15.-, 7.2.2.s), encoded by SPRI_RS24865 and SPRI_RS24870 and SPRI_RS24860.
- O2 + Taurine + FMNH2 -> H2O + FMN + H+ + Sulfite + Aminoacetaldehyde in the cytosol. FMN-dependent monooxygenase (taurine) (EC 1.14.14.5), encoded by SPRI_RS21210.
- H2O [cytosol] + ATP [cytosol] + fe3 [extracellular space] -> ADP [cytosol] + Phosphate [cytosol] + H+ [cytosol] + fe3 [cytosol]. ATP phosphohydrolase (ferric-ion-transporting) (EC 3.6.3.30, 7.2.2.e), no gene assigned.
- H2O [cytosol] + ATP [cytosol] + Hg2+ [cytosol] -> ADP [cytosol] + Phosphate [cytosol] + H+ [cytosol] + Hg2+ [extracellular space]. Mercury (Hg+2) ABC transporter, encoded by SPRI_RS20445 and SPRI_RS23880 and SPRI_RS33720.
- O2 + FMNH2 + ethanesulfonate -> H2O + FMN + H+ + Acetaldehyde + Sulfite in the cytosol. FMNH2-dependent monooxygenase (ethanesulfonate), encoded by SPRI_RS21210.
- O2 + FMNH2 + Isethionate -> H2O + FMN + H+ + Sulfite + Glycolaldehyde in the cytosol. FMNH2-dependent monooxygenase (EC 1.14.14.5), encoded by SPRI_RS21210.

Genes: SPRI_RS22705, SPRI_RS20445, SPRI_RS23880, SPRI_RS33720, SPRI_RS21210, SPRI_RS19780, SPRI_RS17600, SPRI_RS19775, SPRI_RS19790, SPRI_RS19785, SPRI_RS24865, SPRI_RS24870, SPRI_RS24860